One subsystem of Prokaryote_Universal (emmamglass/reconstructor), a genome-scale metabolic model of an organism or community that the file does not name: 4 reactions.
The model file names no subsystems; reactions are grouped by the subsystem or pathway that their identifiers have in BiGG, VMH, KEGG or MetaCyc, so a group may be only a fragment of its pathway.

1. RXN66-1, EC 1.11.1.6
   H2O2 + Ethanol => 2 H2O + Acetaldehyde  (cytosol)

2. RXN66-1, EC 1.11.1.6
   H2O2 + Ethanol => 2 H2O + Acetaldehyde  (cytosol)

3. RXN66-1, EC 1.11.1.6
   H2O2 + Ethanol => 2 H2O + Acetaldehyde  (cytosol)

4. RXN66-1, EC 1.11.1.6
   H2O2 + Ethanol => 2 H2O + Acetaldehyde  (cytosol)

Subsystem: ethanol degradation IV